Heavy Metal Tolerance in an organism or community that the file does not name
Subsystem of SRR9205562.asm1 (Gibbons-Lab/2021_microbiome_course_data), a genome-scale metabolic model of an organism or community that the file does not name. It holds 4 reactions and 3 genes.
The model file names no subsystems; reactions are grouped by the subsystem or pathway that their identifiers have in BiGG, VMH, KEGG or MetaCyc, so a group may be only a fragment of its pathway.

- Cadmium [cytosol] + H+ [periplasm] -> Cadmium [extracellular space] + H+ [cytosol]. Cadmium  Cd2  transport out via proton antiport  cytosolexternal, encoded by k141_11_76 and k141_87_277 and k141_87_278.
- Cadmium [periplasm] + H+ [periplasm] -> Cadmium [extracellular space] + H+ [cytosol]. Cadmium  Cd2  transport out via proton antiport  periplasmexternal, encoded by k141_11_76 and k141_87_277 and k141_87_278.
- H+ [periplasm] + Zinc [cytosol] -> H+ [cytosol] + Zinc [extracellular space]. Zinc  Zn2  transport out via proton antiport  cytosolexternal, encoded by k141_11_76 and k141_87_277 and k141_87_278.
- H+ [periplasm] + Zinc [periplasm] -> H+ [cytosol] + Zinc [extracellular space]. Zinc  Zn2  transport out via proton antiport  periplasmexternal, encoded by k141_11_76 and k141_87_277 and k141_87_278.

Genes: k141_11_76, k141_87_277, k141_87_278